Arginine biosynthesis rn00250 Alanine, aspartate and glutamate metabolism rn00630 Glyoxylate and dicarboxylate metabolism rn00910 Nitrogen metabolism rn01100 Metabolic pathways rn01120 Microbial metabolism in diverse environments rn01230 Biosynthesis of amino acids in an organism or community that the file does not name
Subsystem of combined_model_with_databases_subs (diCenzo-Lab/011_2023_Soybean_FBA), a genome-scale metabolic model of an organism or community that the file does not name. It holds 8 reactions and 29 genes.

reaction | equation | compartment | EC | gene rule | PMID
Shoot_MNXR100024_c: Shoot R GLUTAMINESYN-RXN c | Shoot_MNXM15 + Shoot_MNXM3 + Shoot_MNXM89557 → Shoot_MNXM1 + Shoot_MNXM37 + Shoot_MNXM7 + Shoot_MNXM9 | cytosol | - | Shoot_GN7V-47920 or Shoot_GN7V-50185 or Shoot_GN7V-50283 or Shoot_GN7V-53236 or Shoot_GN7V-55666 or Shoot_GN7V-56667 or Shoot_GN7V-56833 or Shoot_GN7V-56947 or Shoot_GN7V-57534 or Shoot_GN7V-60144 or Shoot_GN7V-61211 or Shoot_GN7V-61885 or Shoot_GN7V-63540 or Shoot_GN7V-63589 | -
Shoot_MNXR100024_m: Shoot R GLUTAMINESYN-RXN m | Shoot_MNXM15 + Shoot_MNXM3 + Shoot_MNXM89557 → Shoot_MNXM1 + Shoot_MNXM37 + Shoot_MNXM7 + Shoot_MNXM9 | mitochondrion | - | Shoot_GN7V-47920 or Shoot_GN7V-50185 or Shoot_GN7V-50283 or Shoot_GN7V-53236 or Shoot_GN7V-55666 or Shoot_GN7V-56667 or Shoot_GN7V-56833 or Shoot_GN7V-56947 or Shoot_GN7V-57534 or Shoot_GN7V-60144 or Shoot_GN7V-61211 or Shoot_GN7V-61885 or Shoot_GN7V-63540 or Shoot_GN7V-63589 | -
Shoot_MNXR100024_p: Shoot R GLUTAMINESYN-RXN p | Shoot_MNXM15 + Shoot_MNXM3 + Shoot_MNXM89557 → Shoot_MNXM1 + Shoot_MNXM37 + Shoot_MNXM7 + Shoot_MNXM9 | compartment p | - | Shoot_GN7V-47920 or Shoot_GN7V-50185 or Shoot_GN7V-50283 or Shoot_GN7V-53236 or Shoot_GN7V-55666 or Shoot_GN7V-56667 or Shoot_GN7V-56833 or Shoot_GN7V-56947 or Shoot_GN7V-57534 or Shoot_GN7V-60144 or Shoot_GN7V-61211 or Shoot_GN7V-61885 or Shoot_GN7V-63540 or Shoot_GN7V-63589 | -
Root_MNXR100024_c: Root R GLUTAMINESYN-RXN c | Root_MNXM15 + Root_MNXM3 + Root_MNXM89557 → Root_MNXM1 + Root_MNXM37 + Root_MNXM7 + Root_MNXM9 | cytosol | - | Root_GN7V-47920 or Root_GN7V-50185 or Root_GN7V-50283 or Root_GN7V-53236 or Root_GN7V-55666 or Root_GN7V-56667 or Root_GN7V-56833 or Root_GN7V-56947 or Root_GN7V-57534 or Root_GN7V-60144 or Root_GN7V-61211 or Root_GN7V-61885 or Root_GN7V-63540 or Root_GN7V-63589 | -
Root_MNXR100024_m: Root R GLUTAMINESYN-RXN m | Root_MNXM15 + Root_MNXM3 + Root_MNXM89557 → Root_MNXM1 + Root_MNXM37 + Root_MNXM7 + Root_MNXM9 | mitochondrion | - | Root_GN7V-47920 or Root_GN7V-50185 or Root_GN7V-50283 or Root_GN7V-53236 or Root_GN7V-55666 or Root_GN7V-56667 or Root_GN7V-56833 or Root_GN7V-56947 or Root_GN7V-57534 or Root_GN7V-60144 or Root_GN7V-61211 or Root_GN7V-61885 or Root_GN7V-63540 or Root_GN7V-63589 | -
Root_MNXR100024_p: Root R GLUTAMINESYN-RXN p | Root_MNXM15 + Root_MNXM3 + Root_MNXM89557 → Root_MNXM1 + Root_MNXM37 + Root_MNXM7 + Root_MNXM9 | compartment p | - | Root_GN7V-47920 or Root_GN7V-50185 or Root_GN7V-50283 or Root_GN7V-53236 or Root_GN7V-55666 or Root_GN7V-56667 or Root_GN7V-56833 or Root_GN7V-56947 or Root_GN7V-57534 or Root_GN7V-60144 or Root_GN7V-61211 or Root_GN7V-61885 or Root_GN7V-63540 or Root_GN7V-63589 | -
Nodule_MNXR100024_c: Nodule R GLUTAMINESYN-RXN c | Nodule_MNXM15 + Nodule_MNXM3 + Nodule_MNXM89557 → Nodule_MNXM1 + Nodule_MNXM37 + Nodule_MNXM7 + Nodule_MNXM9 | cytosol | - | Nodule_GN7V-61211 | -
Nodule_MNXR100024_m: Nodule R GLUTAMINESYN-RXN m | Nodule_MNXM15 + Nodule_MNXM3 + Nodule_MNXM89557 → Nodule_MNXM1 + Nodule_MNXM37 + Nodule_MNXM7 + Nodule_MNXM9 | mitochondrion | - | Nodule_GN7V-61211 | -